One subsystem of . (ModelSEED/MicrobiomeNotebooks), a genome-scale metabolic model of Olsenella uli DSM 7084: 7 reactions and 3 genes.
The model file names no subsystems; reactions are grouped by the subsystem or pathway that their identifiers have in BiGG, VMH, KEGG or MetaCyc, so a group may be only a fragment of its pathway.

1. (2S,3S)-3-hydroxy-2-methylbutanoyl-CoA:NAD+ oxidoreductase, EC 1.1.1.178, 1.1.1.35
   NAD + 2-methyl-3-hydroxy-butyryl-CoA <=> NADH + H+ + 2-Methylacetoacetyl-CoA  (cytosol)
   Genes: JJBAFO_02545

2. L-Isoleucine:2-oxoglutarate aminotransferase, EC 2.6.1.42
   2-Oxoglutarate + L-Isoleucine <=> L-Glutamate + 3MOP  (cytosol)
   Genes: JJBAFO_06070

3. L-Valine:2-oxoglutarate aminotransferase, EC 2.6.1.42, 2.6.1.6
   2-Oxoglutarate + L-Valine <=> L-Glutamate + 3-Methyl-2-oxobutanoate  (cytosol)
   Genes: JJBAFO_06070

4. L-Leucine:2-oxoglutarate aminotransferase, EC 2.6.1.42, 2.6.1.6, 2.6.1.67
   2-Oxoglutarate + L-Leucine <=> L-Glutamate + 4MOP  (cytosol)
   Genes: JJBAFO_06070

5. (S)-3-Hydroxyisobutyryl-CoA hydro-lyase, EC 4.2.1.17
   H2O + Methacrylyl-CoA <=> (S)-3-Hydroxyisobutyryl-CoA  (cytosol)
   Genes: JJBAFO_03045

6. (2S,3S)-3-Hydroxy-2-methylbutanoyl-CoA hydro-liase, EC 4.2.1.17
   2-methyl-3-hydroxy-butyryl-CoA <=> H2O + Tiglyl-CoA  (cytosol)
   Genes: JJBAFO_03045

7. acetyl-CoA:propanoyl-CoA 2-C-acetyltransferase, EC 2.3.1.16, 2.3.1.9
   Acetyl-CoA + Propionyl-CoA => CoA + 2-Methylacetoacetyl-CoA  (cytosol)

Genes: JJBAFO_02545, JJBAFO_06070, JJBAFO_03045

Subsystem: Valine, leucine and isoleucine degradation